Sulfur metabolism in Bacillus cereus K 5975c
Subsystem of AGORA2 Bacillus cereus K 5975c, a genome-scale metabolic model of Bacillus cereus K 5975c, version 2.01. It holds 12 reactions and 29 genes.

- S-Alkyl-L-cysteine S-oxide <-> 2-aminoacrylic acid + Alkyl sulfenate in the cytosol. S-Alkyl-L-cysteine S-oxide alkyl-sulfenate-lyase, encoded by WP_001175811.1 or WP_000122296.1 or IGY_RS03215 or IGY_RS06420 or WP_001201921.1.
- Menaquinol 8 + Phosphoadenosine phosphosulfate -> 2 H+ + Menaquinone 8 + adenosine 3,5-bismonophosphate(4-) + Sulfite in the cytosol. Adenosine phosphosulfate reductase (Menaquinol) (EC 1.8.4.8), encoded by 1053217.3.4190_12.peg.
- 3 Oxidized ferredoxin + 3 H2O + Hydrogen sulfide <-> 3 Reduced ferredoxin + 2 H+ + Sulfite in the cytosol. Sulfite reductase (ferredoxin) (EC 1.8.7.1), encoded by IGY_RS20500. MetaNetX MNXR84814.
- 5 H+ + 3 NADPH + Sulfite -> 3 H2O + Hydrogen sulfide + 3 NADP+ in the cytosol. sulfite reductase (NADPH2) (EC 1.8.1.2), encoded by 1053217.3.796_15.peg.
- 2 Reduced glutathione + thiosulfate(2-) <-> Oxidized glutathione + Hydrogen sulfide + Sulfite in the cytosol. Thiosulfate thiol sulfurtransferase, encoded by IGY_RS05735 or WP_001020767.1 or WP_000439896.1 or IGY_RS05570 or WP_000973781.1. MetaNetX MNXR84885.
- 2 Aryl thiol + Hydroperoxide <-> H2O + alcohol + Oxidized thiol-containing reductant (R-S-S-R) in the cytosol. thiol-containing-reductant:hydroperoxide oxidoreductase, encoded by WP_000924420.1 or WP_000633712.1.
- Acetoacetate + Coenzyme M + NADP+ <-> CO2 + NADPH + 2-(2-Oxopropylthio)ethanesulfonate in the cytosol. 2-mercaptoethanesulfonate,acetoacetate:NADP+ oxidoreductase, encoded by WP_001288077.1.
- H2O + S-Methyl-3-phospho-1-thio-D-glycerate <-> H+ + S-Methyl-1-thio-D-glycerate + phosphate in the cytosol. S-Methyl-3-phospho-1-thio-D-glycerate phosphohydrolase, encoded by WP_001024238.1 or IGY_RS12985 or IGY_RS17145 or WP_016077785.1.
- phosphate + Sulfoacetaldehyde -> Acetyl phosphate + H+ + Sulfite in the cytosol. Sulfoacetaldehyde acetyltransferase (EC 2.3.3.15), encoded by IGY_RS16580.
- Reduced FMN + O2 + Taurine -> Aminoacetaldehyde + FMN + H2O + H+ + Sulfite in the cytosol. FMN-dependent monooxygenase taurine, encoded by IGY_RS28005 or IGY_RS13380 or WP_000422263.1. MetaNetX MNXR82821.
- H2O + Phosphoadenosine phosphosulfate + Reduced thioredoxin -> AMP + 2 H+ + phosphate + Sulfite + Oxidized thioredoxin in the cytosol. AMP,sulfite:thioredoxin-disulfide oxidoreductase(adenosine-5-phosphosulfate-forming) (EC 1.8.4.10), encoded by IGY_RS20515 and IGY_RS20515. MetaNetX MNXR81713.
- H+ + NADPH + Oxidized thioredoxin <-> NADP+ + Reduced thioredoxin in the cytosol. Thioredoxin reductase (EC 1.8.1.9), encoded by IGY_RS02130 or IGY_RS25630 or IGY_RS03115 or IGY_RS20160. MetaNetX MNXR84310.

Genes: WP_001175811.1, WP_000122296.1, IGY_RS03215, IGY_RS06420, WP_001201921.1, 1053217.3.4190_12.peg, IGY_RS20500, WP_000924420.1, WP_000633712.1, WP_001288077.1, WP_001024238.1, IGY_RS12985, IGY_RS17145, WP_016077785.1, IGY_RS20515, IGY_RS16580, 1053217.3.796_15.peg, IGY_RS28005, IGY_RS13380, WP_000422263.1, IGY_RS02130, IGY_RS25630, IGY_RS03115, IGY_RS20160, IGY_RS05735, WP_001020767.1, WP_000439896.1, IGY_RS05570, WP_000973781.1